# De Novo Triacylglycerol Biosynthesis TG(18:0/14:0/20:1(11Z)) (SMP0152164, PW153833)

Organism: Bos taurus
Category: Metabolite Pathway / Metabolic
Propagated by homology from SMP0018248

## Description
A triglyceride (TG, triacylglycerol, TAG, or triacylglyceride) is an ester derived from glycerol and three fatty acids. Triglycerides are the main constituents of body fat in humans and other animals, as well as vegetable fat. They are also present in the blood to enable the bidirectional transference of adipose fat and blood glucose from the liver, and are a major component of human skin oils. (Wikipedia) De novo biosynthesis of triglycerides is also known as the phosphatidic acid pathway, and it is mainly associated with the liver and adipose tissue. All membrane-localized enzymes are coloured dark green in the image. First, dihydroxyacetone phosphate (or glycerone phosphate) from glycolysis is used by the cytosolic enzyme glycerol-3-phosphate dehydrogenase [NAD(+)] to synthesize sn-glycerol 3-phosphate. Second, the mitochondrial outer membrane enzyme glycerol-3-phosphate acyltransferase esterifies an acyl-group to the sn-1 position of sn-glycerol 3-phosphate to form 1-acyl-sn-glycerol 3-phosphate (lysophosphatidic acid or LPA). The next three steps are localized to the endoplasmic reticulum membrane. The enzyme 1-acyl-sn-glycerol-3-phosphate acyltransferase converts LPA into phosphatidic acid (1,2-diacyl-sn-glycerol 3-phosphate) by esterifying an acyl-group to the sn-2 position of the glycerol backbone. Next, magnesium-dependent phosphatidate phosphatase catalyzes the conversion of phosphatidic acid into diacylglycerol. Last, the enzyme diacylglycerol O-acyltransferase synthesizes triacylglycerol from diacylglycerol and a fatty acyl-CoA.

## Proteins
Glycerol-3-phosphate dehydrogenase [NAD(+)], cytoplasmic (GPD1, Q5EA88)

## Metabolites
Coenzyme A; DG(18:0/14:0/0:0); Dihydroxyacetone phosphate; Glycerol 3-phosphate; Gondoyl-CoA; Hydrogen Ion; LysoPA(18:0/0:0); NAD; NADH; PA(18:0/14:0); Phosphate; Stearoyl-CoA; Tetradecanoyl-CoA ; TG(18:0/14:0/20:1(11Z)); Water

## Reactions among these elements
1. Dihydroxyacetone phosphate + NADH => Glycerol 3-phosphate + NAD; enzyme: Glycerol-3-phosphate dehydrogenase [NAD(+)], cytoplasmic (GPD1)
2. Stearoyl-CoA + Glycerol 3-phosphate => Coenzyme A + LysoPA(18:0/0:0); enzyme: Glycerol-3-phosphate acyltransferase (GNPAT), glycerol-3-phosphate acyltransferase
3. LysoPA(18:0/0:0) + Tetradecanoyl-CoA  => Coenzyme A + PA(18:0/14:0); enzyme: 1-Acyl-sn-glycerol-3-phosphate acyltransferase
4. PA(18:0/14:0) + Water => DG(18:0/14:0/0:0) + Phosphate; enzyme: Phosphatidate phosphatase
5. DG(18:0/14:0/0:0) + Gondoyl-CoA => TG(18:0/14:0/20:1(11Z)) + Coenzyme A; enzyme: Diacylglycerol O-acyltransferase

## References
PMID 16305752, PMID 16276094, PMID 11860120, PMID 19393038, PMID 11827942, PMID 12077321